Lipopolysaccharide biosynthesis - Escherichia coli O17:K52:H18 UMN026 (ExPEC)
KEGG pathway eum00540
Organism: Escherichia coli O17:K52:H18 UMN026 (ExPEC) (Prokaryotes > Bacteria > Enterobacteria > Escherichia)
Derived from the reference map by orthology, which does not show that the pathway is active here.
Class: Metabolism > Glycan biosynthesis and metabolism

KDO2-lipid A biosynthesis, Raetz pathway, LpxL-LpxM type (module M00060, complete in this genome)
(1) UDP-N-acetyl-alpha-D-glucosamine => UDP-3-O-(3-hydroxytetradecanoyl)-N-acetylglucosamine. (3R)-3-Hydroxytetradecanoyl-[acyl-carrier protein] + UDP-N-acetyl-alpha-D-glucosamine <=> Acyl-carrier protein + UDP-3-O-(3-hydroxytetradecanoyl)-N-acetylglucosamine (R04567, EC 2.3.1.129). Catalysed by UDP-N-acetylglucosamine acyltransferase: lpxA (ECUMN_0178).
(2) UDP-3-O-(3-hydroxytetradecanoyl)-N-acetylglucosamine => UDP-3-O-(3-hydroxytetradecanoyl)-D-glucosamine. UDP-3-O-(3-hydroxytetradecanoyl)-N-acetylglucosamine + H2O <=> UDP-3-O-(3-hydroxytetradecanoyl)-D-glucosamine + Acetate (R04587, EC 3.5.1.108). Catalysed by UDP-3-O-[3-hydroxymyristoyl] N-acetylglucosamine deacetylase: lpxC (ECUMN_0096).
(3) UDP-3-O-(3-hydroxytetradecanoyl)-D-glucosamine => UDP-2,3-bis(3-hydroxytetradecanoyl)glucosamine. UDP-3-O-(3-hydroxytetradecanoyl)-D-glucosamine + (3R)-3-Hydroxytetradecanoyl-[acyl-carrier protein] <=> UDP-2,3-bis(3-hydroxytetradecanoyl)glucosamine + Acyl-carrier protein (R04550, EC 2.3.1.191). Catalysed by UDP-3-O-[3-hydroxymyristoyl] glucosamine N-acyltransferase: lpxD (ECUMN_0176).
(4) UDP-2,3-bis(3-hydroxytetradecanoyl)glucosamine => Lipid X. UDP-2,3-bis(3-hydroxytetradecanoyl)glucosamine + H2O <=> UMP + Lipid X (R04549, EC 3.6.1.54). Catalysed by UDP-2,3-diacylglucosamine hydrolase: lpxH (ECUMN_0564).
(5) UDP-2,3-bis(3-hydroxytetradecanoyl)glucosamine + Lipid X => Lipid A disaccharide. UDP-2,3-bis(3-hydroxytetradecanoyl)glucosamine + Lipid X <=> UDP + Lipid A disaccharide (R04606, EC 2.4.1.182). Catalysed by lipid-A-disaccharide synthase: lpxB (ECUMN_0179).
(6) Lipid A disaccharide => 2,3,2'3'-Tetrakis(3-hydroxytetradecanoyl)-D-glucosaminyl-1,6-beta-D-glucosamine 1,4'-bisphosphate. ATP + Lipid A disaccharide <=> ADP + 2,3,2'3'-Tetrakis(3-hydroxytetradecanoyl)-D-glucosaminyl-1,6-beta-D-glucosamine 1,4'-bisphosphate (R04657, EC 2.7.1.130). Catalysed by tetraacyldisaccharide 4'-kinase: lpxK (ECUMN_1108).
(7) 2,3,2'3'-Tetrakis(3-hydroxytetradecanoyl)-D-glucosaminyl-1,6-beta-D-glucosamine 1,4'-bisphosphate => 3-Deoxy-D-manno-octulosonyl-lipid IV(A). 2,3,2'3'-Tetrakis(3-hydroxytetradecanoyl)-D-glucosaminyl-1,6-beta-D-glucosamine 1,4'-bisphosphate + CMP-3-deoxy-D-manno-octulosonate <=> 3-Deoxy-D-manno-octulosonyl-lipid IV(A) + CMP (R04658, EC 2.4.99.12). Catalysed by 3-deoxy-D-manno-octulosonic-acid transferase: kdtA (ECUMN_4147).
(8) 3-Deoxy-D-manno-octulosonyl-lipid IV(A) => KDO2-lipid IVA. 3-Deoxy-D-manno-octulosonyl-lipid IV(A) + CMP-3-deoxy-D-manno-octulosonate <=> KDO2-lipid IVA + CMP (R05074, EC 2.4.99.13). Catalysed by 3-deoxy-D-manno-octulosonic-acid transferase: kdtA.
(9) KDO2-lipid IVA => Lauroyl-KDO2-lipid IV(A). Dodecanoyl-[acyl-carrier protein] + KDO2-lipid IVA <=> Lauroyl-KDO2-lipid IV(A) + Acyl-carrier protein (R05146, EC 2.3.1.241). Catalysed by Kdo2-lipid IVA lauroyltransferase/acyltransferase: lpxL (ECUMN_1229).
(10) Lauroyl-KDO2-lipid IV(A) => KDO2-lipid A. Tetradecanoyl-[acp] + Lauroyl-KDO2-lipid IV(A) <=> KDO2-lipid A + Acyl-carrier protein (R05075, EC 2.3.1.243). Catalysed by lauroyl-Kdo2-lipid IVA myristoyltransferase: lpxM (ECUMN_2153).

Further reactions
* 1-Dephospho-KDO2-lipid A => 1-PEtN-KDO2-lipid A. Phosphatidylethanolamine + 1-Dephospho-KDO2-lipid A <=> Diacylglycerol + 1-PEtN-KDO2-lipid A (R12202, EC 2.7.8.43). Catalysed by lipid A ethanolaminephosphotransferase: eptA (ECUMN_4646).
* Undecaprenyl phosphate alpha-L-Ara4N + 2,3,2'3'-Tetrakis(3-hydroxytetradecanoyl)-D-glucosaminyl-1,6-beta-D-glucosamine 1,4'-bisphosphate => Lipid IIA. Undecaprenyl phosphate alpha-L-Ara4N + 2,3,2'3'-Tetrakis(3-hydroxytetradecanoyl)-D-glucosaminyl-1,6-beta-D-glucosamine 1,4'-bisphosphate <=> Lipid IIA + di-trans,poly-cis-Undecaprenyl phosphate (R09773, EC 2.4.2.43). Catalysed by 4-amino-4-deoxy-L-arabinose transferase: arnT (ECUMN_2599).
* Lipid IIA => Lipid IIB. Palmitoylphosphatidylcholine + Lipid IIA <=> 2-Acyl-sn-glycero-3-phosphocholine + Lipid IIB (R12206, EC 2.3.1.251). Catalysed by lipid IVA palmitoyltransferase: crcA (ECUMN_0715).
* 2,3,2'3'-Tetrakis(3-hydroxytetradecanoyl)-D-glucosaminyl-1,6-beta-D-glucosamine 1,4'-bisphosphate => Lipid IVB. Palmitoylphosphatidylcholine + 2,3,2'3'-Tetrakis(3-hydroxytetradecanoyl)-D-glucosaminyl-1,6-beta-D-glucosamine 1,4'-bisphosphate <=> 2-Acyl-sn-glycero-3-phosphocholine + Lipid IVB (R12187, EC 2.3.1.251). Catalysed by lipid IVA palmitoyltransferase: crcA.
* Undecaprenyl phosphate alpha-L-Ara4N + Lipid IVB => Lipid IIB. Undecaprenyl phosphate alpha-L-Ara4N + Lipid IVB <=> Lipid IIB + di-trans,poly-cis-Undecaprenyl phosphate (R12207, EC 2.4.2.43). Catalysed by 4-amino-4-deoxy-L-arabinose transferase: arnT.
* Deacyl-lipid IVA => Deacyl-lipid IVB. Palmitoylphosphatidylcholine + Deacyl-lipid IVA <=> 2-Acyl-sn-glycero-3-phosphocholine + Deacyl-lipid IVB (R12200, EC 2.3.1.251). Catalysed by lipid IVA palmitoyltransferase: crcA.
* KDO2-lipid IVA => (9Z)-Hexadec-9-enoyl-KDO2-lipid IV(A). Hexadecenoyl-[acyl-carrier protein] + KDO2-lipid IVA <=> (9Z)-Hexadec-9-enoyl-KDO2-lipid IV(A) + Acyl-carrier protein (R10906, EC 2.3.1.242). Catalysed by KDO2-lipid IV(A) palmitoleoyltransferase: ddg (ECUMN_2708).
* (9Z)-Hexadec-9-enoyl-KDO2-lipid IV(A) => Palmitoleoyl-myristoyl-KDO2-lipid A. Tetradecanoyl-[acp] + (9Z)-Hexadec-9-enoyl-KDO2-lipid IV(A) <=> Palmitoleoyl-myristoyl-KDO2-lipid A + Acyl-carrier protein (R12197, EC 2.3.1.243). Catalysed by lauroyl-Kdo2-lipid IVA myristoyltransferase: lpxM.
* Undecaprenyl phosphate alpha-L-Ara4N + KDO2-lipid A => alpha-Kdo-(2->4)-alpha-Kdo-(2->6)-[4-P-L-Ara4N]-lipid A. KDO2-lipid A + Undecaprenyl phosphate alpha-L-Ara4N <=> alpha-Kdo-(2->4)-alpha-Kdo-(2->6)-[4-P-L-Ara4N]-lipid A + di-trans,poly-cis-Undecaprenyl phosphate (R09781, EC 2.4.2.43). Catalysed by 4-amino-4-deoxy-L-arabinose transferase: arnT.
* KDO2-lipid A => KDO2-lipid A 1-diphosphate. di-trans,poly-cis-Undecaprenyl diphosphate + KDO2-lipid A <=> di-trans,poly-cis-Undecaprenyl phosphate + KDO2-lipid A 1-diphosphate (R11186, EC 2.7.4.29). Catalysed by Kdo2-lipid A phosphotransferase: yeiU (ECUMN_2511).
* KDO2-lipid A => PEtN-KDO2-lipid A. Phosphatidylethanolamine + KDO2-lipid A <=> 1,2-Diacyl-sn-glycerol + PEtN-KDO2-lipid A (R11204, EC 2.7.8.42). Catalysed by KDO II ethanolaminephosphotransferase: eptB (ECUMN_4058).
* KDO2-lipid A => KDO2-lipid A 1-(2-aminoethyl diphosphate). Phosphatidylethanolamine + KDO2-lipid A <=> Diacylglycerol + KDO2-lipid A 1-(2-aminoethyl diphosphate) (R11555, EC 2.7.8.43). Catalysed by lipid A ethanolaminephosphotransferase: eptA.
* KDO2-lipid A 1-(2-aminoethyl diphosphate) => KDO2-lipid A 1,4'-bis(2-aminoethyl diphosphate). Phosphatidylethanolamine + KDO2-lipid A 1-(2-aminoethyl diphosphate) <=> Diacylglycerol + KDO2-lipid A 1,4'-bis(2-aminoethyl diphosphate) (R11557, EC 2.7.8.43). Catalysed by lipid A ethanolaminephosphotransferase: eptA.
* KDO2-lipid A => C16-KDO2-lipid A. Palmitoylphosphatidylcholine + KDO2-lipid A <=> 2-Acyl-sn-glycero-3-phosphocholine + C16-KDO2-lipid A (R12211, EC 2.3.1.251). Catalysed by lipid IVA palmitoyltransferase: crcA.
* Octadecanoyl-[acyl-carrier protein] + H. pylori KDO2-lipid IVA <=> Stearoyl-KDO2-lipid IVA + Acyl-carrier protein (R12193, EC 2.3.1.-). Catalysed by Kdo2-lipid IVA lauroyltransferase/acyltransferase: lpxL.
* 3-Deoxy-D-manno-octulosonyl-lipid IV(A) + CMP-3-deoxy-D-manno-octulosonate <=> Di[3-deoxy-D-manno-octulosonyl]-lipid IV(A) + CMP (R06285, EC 2.4.99.13). Catalysed by 3-deoxy-D-manno-octulosonic-acid transferase: kdtA.

Other genes on the map
* waaC (ECUMN_4138): ADP-heptose:LPS heptosyl transferase I [K02841; EC 2.4.99.23]
* waaF (ECUMN_4137): ADP-heptose:LPS heptosyltransferase II [K02843; EC 2.4.99.24]
* waaP (ECUMN_4144): kinase that phosphorylates core heptose of lipopolysaccharide [K02848; EC 2.7.1.235]
* yijP (ECUMN_4486): conserved hypothetical protein; putative inner membrane protein [K19353; EC 2.7.8.-]
* waaQ (ECUMN_4146): lipopolysaccharide core biosynthesis protein [K02849; EC 2.4.99.25]
* yibD (ECUMN_4132): putative glycosyl transferase [K19354; EC 2.4.1.-]
* rfaY (ECUMN_4142): Lipopolysaccharide core biosynthesis protein rfaY [K02850; EC 2.7.1.-]
* waaG (ECUMN_4145): glucosyltransferase I [K02844; EC 2.4.1.-]
* rfaI (ECUMN_4143): Lipopolysaccharide 1,3-galactosyltransferase [K03275; EC 2.4.1.-]
* rfaJ (ECUMN_4141): Lipopolysaccharide 1,2-glucosyltransferase [K03279; EC 2.4.1.58]
* rfaK (ECUMN_4140): Lipopolysaccharide 1,2-N-acetylglucosaminetransferase [K00713; EC 2.4.1.-]
* rfaL (ECUMN_4139): O-antigen ligase [K02847; EC 2.4.99.26]

Modules complete in this genome
* KDO2-lipid A biosynthesis, Raetz pathway, LpxL-LpxM type (M00060)
